L-cysteine degradation II in an organism or community that the file does not name
Subsystem of SGB_006 (petemeng/metagenomics-best-practices), a genome-scale metabolic model of an organism or community that the file does not name. It holds 7 reactions and 9 genes.

- H2O + Cystathionine → NH3 + 2-Oxobutyrate + L-Cysteine in the cytosol. L-cystathionine cysteine-lyase (deaminating; 2-oxobutanoate-forming) (EC 4.4.1.1, 4.4.1.28), encoded by SGB_006__k141_19411_4 or SGB_006__k141_21056_3 or SGB_006__k141_37740_1 or SGB_006__k141_41346_4 or SGB_006__k141_43602_2 or SGB_006__k141_53070_2 or SGB_006__k141_55943_1 or SGB_006__k141_564_2 or SGB_006__k141_57235_3.
- H2O + L-Cysteine → H+ + Pyruvate + NH3 + H2S in the cytosol. L-Cysteine hydrogen-sulfide-lyase (deaminating; pyruvate-forming) (EC 4.4.1.1, 4.4.1.28), encoded by SGB_006__k141_19411_4 or SGB_006__k141_21056_3 or SGB_006__k141_37740_1 or SGB_006__k141_41346_4 or SGB_006__k141_43602_2 or SGB_006__k141_53070_2 or SGB_006__k141_55943_1 or SGB_006__k141_564_2 or SGB_006__k141_57235_3.
- H2O + L-Cystine ⇌ Pyruvate + NH3 + Thiocysteine in the cytosol. L-Cystine L-Cysteine-lyase (deaminating) (EC 4.4.1.1, 4.4.1.28), encoded by SGB_006__k141_19411_4 or SGB_006__k141_21056_3 or SGB_006__k141_37740_1 or SGB_006__k141_41346_4 or SGB_006__k141_43602_2 or SGB_006__k141_53070_2 or SGB_006__k141_55943_1 or SGB_006__k141_564_2 or SGB_006__k141_57235_3.
- H2O + Selenomethionine ⇌ NH3 + 2-Oxobutyrate + Methaneselenol in the cytosol. Selenomethionine methanethiol-lyase (deaminating) (EC 4.4.1.1, 4.4.1.28), encoded by SGB_006__k141_19411_4 or SGB_006__k141_21056_3 or SGB_006__k141_37740_1 or SGB_006__k141_41346_4 or SGB_006__k141_43602_2 or SGB_006__k141_53070_2 or SGB_006__k141_55943_1 or SGB_006__k141_564_2 or SGB_006__k141_57235_3.
- H2O + Selenocystathionine ⇌ NH3 + 2-Oxobutyrate + Selenocysteine in the cytosol. Selenocystathionine Lysteine-lyase (deaminating) (EC 4.4.1.1, 4.4.1.28), encoded by SGB_006__k141_19411_4 or SGB_006__k141_21056_3 or SGB_006__k141_37740_1 or SGB_006__k141_41346_4 or SGB_006__k141_43602_2 or SGB_006__k141_53070_2 or SGB_006__k141_55943_1 or SGB_006__k141_564_2 or SGB_006__k141_57235_3.
- H2O + 2-Aminobut-2-enoate → NH3 + 2-Oxobutyrate in the cytosol. 2-Aminobut-2-enoate aminohydrolase (spontaneous) (EC 4.4.1.1, 4.4.1.28), encoded by SGB_006__k141_19411_4 or SGB_006__k141_21056_3 or SGB_006__k141_37740_1 or SGB_006__k141_41346_4 or SGB_006__k141_43602_2 or SGB_006__k141_53070_2 or SGB_006__k141_55943_1 or SGB_006__k141_564_2 or SGB_006__k141_57235_3.
- H2O + 2-iminiopropanoate → Pyruvate + NH3 in the cytosol. 2-iminopropanoate deaminase (EC 3.5.99.10), no gene assigned.

Genes: SGB_006__k141_19411_4, SGB_006__k141_21056_3, SGB_006__k141_37740_1, SGB_006__k141_41346_4, SGB_006__k141_43602_2, SGB_006__k141_53070_2, SGB_006__k141_55943_1, SGB_006__k141_564_2, SGB_006__k141_57235_3